Community_model_SEED_model (cshenry/fba_tools): Reactions with no subsystem (part 6 of 8)
Organism: an organism or community that the file does not name
834 reactions and 765 genes.

545. 11 methyl 3 oxo dodecanoyl ACP NADP plus oxidoreductase c2 (rxn05397_c2), EC 1.1.1.0
   NADPH + H+ + 11-methyl-3-oxo-dodecanoyl-ACP <-> NADP + 11-methyl-3-hydroxy-dodecanoyl-ACP  (cytosol_2)
   Genes: CCESR16_IDBA.bin.001.genome.CDS.1705 or CCESR16_IDBA.bin.001.genome.CDS.1888 or CCESR16_IDBA.bin.001.genome.CDS.764 or CCESR16_IDBA.bin.001.genome.CDS.313 or CCESR16_IDBA.bin.001.genome.CDS.6533 or CCESR16_IDBA.bin.001.genome.CDS.1301 or CCESR16_IDBA.bin.001.genome.CDS.5582 or CCESR16_IDBA.bin.001.genome.CDS.4033 or CCESR16_IDBA.bin.001.genome.CDS.2959 or CCESR16_IDBA.bin.001.genome.CDS.912 or CCESR16_IDBA.bin.001.genome.CDS.841 or CCESR16_IDBA.bin.001.genome.CDS.2998 or CCESR16_IDBA.bin.001.genome.CDS.1305 or CCESR16_IDBA.bin.001.genome.CDS.5773 or CCESR16_IDBA.bin.001.genome.CDS.6528 or CCESR16_IDBA.bin.001.genome.CDS.3630 or CCESR16_IDBA.bin.001.genome.CDS.1280 or CCESR16_IDBA.bin.001.genome.CDS.4367 or CCESR16_IDBA.bin.001.genome.CDS.5997 or CCESR16_IDBA.bin.001.genome.CDS.2488 or CCESR16_IDBA.bin.001.genome.CDS.6416 or CCESR16_IDBA.bin.001.genome.CDS.1111 or CCESR16_IDBA.bin.001.genome.CDS.3888 or CCESR16_IDBA.bin.001.genome.CDS.3590 or CCESR16_IDBA.bin.001.genome.CDS.6529

546. 11 methyl 3 hydroxy dodecanoyl ACP hydro lyase c2 (rxn05398_c2), EC 4.2.1.0
   11-methyl-3-hydroxy-dodecanoyl-ACP -> 11-methyl-trans-dodec-2-enoyl-ACP + H2O  (cytosol_2)
   Genes: unknown gene

547. 11 methyl trans dodec 2 enoyl ACP NAD plus oxidoreductase A specific c2 (rxn05442_c2), EC 1.3.1.0
   NADH + H+ + 11-methyl-trans-dodec-2-enoyl-ACP -> NAD + 11-methyl-dodecanoyl-ACP  (cytosol_2)
   Genes: CCESR16_IDBA.bin.001.genome.CDS.4427

548. 11 methyl dodecanoyl ACP malonyl acyl carrier protein C acyltransferase decarboxylating c2 (rxn05400_c2), EC 2.3.1.0
   Malonyl-acyl-carrierprotein- + 11-methyl-dodecanoyl-ACP -> CO2 + ACP + 13-methyl-3-oxo-tetra-decanoyl-ACP  (cytosol_2)
   Genes: (CCESR16_IDBA.bin.001.genome.CDS.3588 or CCESR16_IDBA.bin.001.genome.CDS.1074) and (CCESR16_IDBA.bin.001.genome.CDS.5609 or CCESR16_IDBA.bin.001.genome.CDS.1080 or CCESR16_IDBA.bin.001.genome.CDS.1957 or CCESR16_IDBA.bin.001.genome.CDS.3592)

549. 13 methyl 3 oxo tetra decanoyl ACP NADP plus oxidoreductase c2 (rxn05401_c2), EC 1.1.1.0
   NADPH + H+ + 13-methyl-3-oxo-tetra-decanoyl-ACP <-> NADP + 13-methyl-3-hydroxy-tetra-decanoyl-ACP  (cytosol_2)
   Genes: CCESR16_IDBA.bin.001.genome.CDS.3888 or CCESR16_IDBA.bin.001.genome.CDS.3590 or CCESR16_IDBA.bin.001.genome.CDS.6529 or CCESR16_IDBA.bin.001.genome.CDS.4367 or CCESR16_IDBA.bin.001.genome.CDS.5997 or CCESR16_IDBA.bin.001.genome.CDS.6416 or CCESR16_IDBA.bin.001.genome.CDS.2488 or CCESR16_IDBA.bin.001.genome.CDS.1111 or CCESR16_IDBA.bin.001.genome.CDS.5773 or CCESR16_IDBA.bin.001.genome.CDS.1305 or CCESR16_IDBA.bin.001.genome.CDS.1280 or CCESR16_IDBA.bin.001.genome.CDS.6528 or CCESR16_IDBA.bin.001.genome.CDS.3630 or CCESR16_IDBA.bin.001.genome.CDS.841 or CCESR16_IDBA.bin.001.genome.CDS.2998 or CCESR16_IDBA.bin.001.genome.CDS.4033 or CCESR16_IDBA.bin.001.genome.CDS.912 or CCESR16_IDBA.bin.001.genome.CDS.2959 or CCESR16_IDBA.bin.001.genome.CDS.6533 or CCESR16_IDBA.bin.001.genome.CDS.1301 or CCESR16_IDBA.bin.001.genome.CDS.5582 or CCESR16_IDBA.bin.001.genome.CDS.313 or CCESR16_IDBA.bin.001.genome.CDS.1705 or CCESR16_IDBA.bin.001.genome.CDS.1888 or CCESR16_IDBA.bin.001.genome.CDS.764

550. 13 methyl 3 hydroxy tetra decanoyl ACP hydro lyase c2 (rxn05402_c2), EC 4.2.1.0
   13-methyl-3-hydroxy-tetra-decanoyl-ACP -> 13-methyl-trans-tetra-dec-2-enoyl-ACP + H2O  (cytosol_2)
   Genes: unknown gene

551. 13 methyl trans tetra dec 2 enoyl ACP NAD plus oxidoreductase A specific c2 (rxn05443_c2), EC 1.3.1.0
   NADH + H+ + 13-methyl-trans-tetra-dec-2-enoyl-ACP -> NAD + 13-methyl-tetra-decanoyl-ACP  (cytosol_2)
   Genes: CCESR16_IDBA.bin.001.genome.CDS.4427

552. 13 methyl tetra decanoyl ACP malonyl acyl carrier protein C acyltransferase decarboxylating c2 (rxn05404_c2), EC 2.3.1.0
   Malonyl-acyl-carrierprotein- + 13-methyl-tetra-decanoyl-ACP -> CO2 + ACP + 15-methyl-3-oxo-hexa-decanoyl-ACP  (cytosol_2)
   Genes: (CCESR16_IDBA.bin.001.genome.CDS.5609 or CCESR16_IDBA.bin.001.genome.CDS.1080 or CCESR16_IDBA.bin.001.genome.CDS.1957 or CCESR16_IDBA.bin.001.genome.CDS.3592) and (CCESR16_IDBA.bin.001.genome.CDS.3588 or CCESR16_IDBA.bin.001.genome.CDS.1074)

553. 15 methyl 3 oxo hexa decanoyl ACP NADP plus oxidoreductase c2 (rxn05405_c2), EC 1.1.1.0
   NADPH + H+ + 15-methyl-3-oxo-hexa-decanoyl-ACP <-> NADP + 15-methyl-3-hydroxy-hexa-decanoyl-ACP  (cytosol_2)
   Genes: CCESR16_IDBA.bin.001.genome.CDS.4033 or CCESR16_IDBA.bin.001.genome.CDS.2959 or CCESR16_IDBA.bin.001.genome.CDS.912 or CCESR16_IDBA.bin.001.genome.CDS.1301 or CCESR16_IDBA.bin.001.genome.CDS.6533 or CCESR16_IDBA.bin.001.genome.CDS.5582 or CCESR16_IDBA.bin.001.genome.CDS.313 or CCESR16_IDBA.bin.001.genome.CDS.1705 or CCESR16_IDBA.bin.001.genome.CDS.1888 or CCESR16_IDBA.bin.001.genome.CDS.764 or CCESR16_IDBA.bin.001.genome.CDS.3888 or CCESR16_IDBA.bin.001.genome.CDS.3590 or CCESR16_IDBA.bin.001.genome.CDS.6529 or CCESR16_IDBA.bin.001.genome.CDS.4367 or CCESR16_IDBA.bin.001.genome.CDS.5997 or CCESR16_IDBA.bin.001.genome.CDS.2488 or CCESR16_IDBA.bin.001.genome.CDS.6416 or CCESR16_IDBA.bin.001.genome.CDS.1111 or CCESR16_IDBA.bin.001.genome.CDS.5773 or CCESR16_IDBA.bin.001.genome.CDS.1305 or CCESR16_IDBA.bin.001.genome.CDS.6528 or CCESR16_IDBA.bin.001.genome.CDS.1280 or CCESR16_IDBA.bin.001.genome.CDS.3630 or CCESR16_IDBA.bin.001.genome.CDS.2998 or CCESR16_IDBA.bin.001.genome.CDS.841

554. 15 methyl 3 hydroxy hexa decanoyl ACP hydro lyase c2 (rxn05406_c2), EC 4.2.1.0
   15-methyl-3-hydroxy-hexa-decanoyl-ACP -> H2O + 15-methyl-trans-hexa-dec-2-enoyl-ACP  (cytosol_2)
   Genes: unknown gene

555. 15 methyl trans hexa dec 2 enoyl ACP NADP plus oxidoreductase A specific c2 (rxn05407_c2), EC 1.3.1.0
   NADPH + H+ + 15-methyl-trans-hexa-dec-2-enoyl-ACP -> NADP + 15-methyl-hexa-decanoyl-ACP  (cytosol_2)
   Genes: CCESR16_IDBA.bin.001.genome.CDS.4895

556. 15 methyl trans hexa dec 2 enoyl ACP NAD plus oxidoreductase A specific c2 (rxn05444_c2), EC 1.3.1.0
   NADH + H+ + 15-methyl-trans-hexa-dec-2-enoyl-ACP -> NAD + 15-methyl-hexa-decanoyl-ACP  (cytosol_2)
   Genes: CCESR16_IDBA.bin.001.genome.CDS.4427

557. 13 methyl trans tetra dec 2 enoyl ACP NADP plus oxidoreductase A specific c2 (rxn05403_c2), EC 1.3.1.0
   NADPH + H+ + 13-methyl-trans-tetra-dec-2-enoyl-ACP -> NADP + 13-methyl-tetra-decanoyl-ACP  (cytosol_2)
   Genes: CCESR16_IDBA.bin.001.genome.CDS.4895

558. 11 methyl trans dodec 2 enoyl ACP NADP plus oxidoreductase A specific c2 (rxn05399_c2), EC 1.3.1.0
   NADPH + H+ + 11-methyl-trans-dodec-2-enoyl-ACP -> NADP + 11-methyl-dodecanoyl-ACP  (cytosol_2)
   Genes: CCESR16_IDBA.bin.001.genome.CDS.4895

559. 9 methyl trans dec 2 enoyl ACP NADP plus oxidoreductase A specific c2 (rxn05395_c2), EC 1.3.1.0
   NADPH + H+ + 9-methyl-trans-dec-2-enoyl-ACP -> NADP + 9-methyl-decanoyl-ACP  (cytosol_2)
   Genes: CCESR16_IDBA.bin.001.genome.CDS.4895

560. 6 methyl octanoyl ACP malonyl acyl carrier protein C acyltransferase decarboxylating c2 (rxn05367_c2), EC 2.3.1.0
   Malonyl-acyl-carrierprotein- + 6-methyl-octanoyl-ACP -> CO2 + ACP + 8-methyl-3-oxo-decanoyl-ACP  (cytosol_2)
   Genes: (CCESR16_IDBA.bin.001.genome.CDS.3588 or CCESR16_IDBA.bin.001.genome.CDS.1074) and (CCESR16_IDBA.bin.001.genome.CDS.1957 or CCESR16_IDBA.bin.001.genome.CDS.5609 or CCESR16_IDBA.bin.001.genome.CDS.1080 or CCESR16_IDBA.bin.001.genome.CDS.3592)

561. 8 methyl 3 oxo decanoyl ACP NADP plus oxidoreductase c2 (rxn05368_c2), EC 1.1.1.0
   NADPH + H+ + 8-methyl-3-oxo-decanoyl-ACP <-> NADP + 8-methyl-3-hydroxy-decanoyl-ACP  (cytosol_2)
   Genes: CCESR16_IDBA.bin.001.genome.CDS.1888 or CCESR16_IDBA.bin.001.genome.CDS.1705 or CCESR16_IDBA.bin.001.genome.CDS.764 or CCESR16_IDBA.bin.001.genome.CDS.313 or CCESR16_IDBA.bin.001.genome.CDS.5582 or CCESR16_IDBA.bin.001.genome.CDS.1301 or CCESR16_IDBA.bin.001.genome.CDS.6533 or CCESR16_IDBA.bin.001.genome.CDS.2959 or CCESR16_IDBA.bin.001.genome.CDS.912 or CCESR16_IDBA.bin.001.genome.CDS.4033 or CCESR16_IDBA.bin.001.genome.CDS.841 or CCESR16_IDBA.bin.001.genome.CDS.2998 or CCESR16_IDBA.bin.001.genome.CDS.1280 or CCESR16_IDBA.bin.001.genome.CDS.6528 or CCESR16_IDBA.bin.001.genome.CDS.3630 or CCESR16_IDBA.bin.001.genome.CDS.1305 or CCESR16_IDBA.bin.001.genome.CDS.5773 or CCESR16_IDBA.bin.001.genome.CDS.4367 or CCESR16_IDBA.bin.001.genome.CDS.5997 or CCESR16_IDBA.bin.001.genome.CDS.1111 or CCESR16_IDBA.bin.001.genome.CDS.2488 or CCESR16_IDBA.bin.001.genome.CDS.6416 or CCESR16_IDBA.bin.001.genome.CDS.3888 or CCESR16_IDBA.bin.001.genome.CDS.6529 or CCESR16_IDBA.bin.001.genome.CDS.3590

562. 8 methyl 3 hydroxy decanoyl ACP hydro lyase c2 (rxn05369_c2), EC 4.2.1.0
   8-methyl-3-hydroxy-decanoyl-ACP -> 8-methyl-trans-dec-2-enoyl-ACP + H2O  (cytosol_2)
   Genes: unknown gene

563. 8 methyl trans dec 2 enoyl ACP NAD plus oxidoreductase A specific c2 (rxn05435_c2), EC 1.3.1.0
   NADH + H+ + 8-methyl-trans-dec-2-enoyl-ACP -> NAD + 8-methyl-decanoyl-ACP  (cytosol_2)
   Genes: CCESR16_IDBA.bin.001.genome.CDS.4427

564. 8 methyl decanoyl ACP malonyl acyl carrier protein C acyltransferase decarboxylating c2 (rxn05371_c2), EC 2.3.1.0
   Malonyl-acyl-carrierprotein- + 8-methyl-decanoyl-ACP -> CO2 + ACP + 10-methyl-3-oxo-dodecanoyl-ACP  (cytosol_2)
   Genes: (CCESR16_IDBA.bin.001.genome.CDS.3592 or CCESR16_IDBA.bin.001.genome.CDS.1957 or CCESR16_IDBA.bin.001.genome.CDS.5609 or CCESR16_IDBA.bin.001.genome.CDS.1080) and (CCESR16_IDBA.bin.001.genome.CDS.3588 or CCESR16_IDBA.bin.001.genome.CDS.1074)

565. 10 methyl 3 oxo dodecanoyl ACP NADP plus oxidoreductase c2 (rxn05372_c2), EC 1.1.1.0
   NADPH + H+ + 10-methyl-3-oxo-dodecanoyl-ACP <-> NADP + 10-methyl-3-hydroxy-dodecanoyl-ACP  (cytosol_2)
   Genes: CCESR16_IDBA.bin.001.genome.CDS.5582 or CCESR16_IDBA.bin.001.genome.CDS.1301 or CCESR16_IDBA.bin.001.genome.CDS.6533 or CCESR16_IDBA.bin.001.genome.CDS.912 or CCESR16_IDBA.bin.001.genome.CDS.2959 or CCESR16_IDBA.bin.001.genome.CDS.4033 or CCESR16_IDBA.bin.001.genome.CDS.1888 or CCESR16_IDBA.bin.001.genome.CDS.1705 or CCESR16_IDBA.bin.001.genome.CDS.764 or CCESR16_IDBA.bin.001.genome.CDS.313 or CCESR16_IDBA.bin.001.genome.CDS.4367 or CCESR16_IDBA.bin.001.genome.CDS.5997 or CCESR16_IDBA.bin.001.genome.CDS.1111 or CCESR16_IDBA.bin.001.genome.CDS.6416 or CCESR16_IDBA.bin.001.genome.CDS.2488 or CCESR16_IDBA.bin.001.genome.CDS.3888 or CCESR16_IDBA.bin.001.genome.CDS.6529 or CCESR16_IDBA.bin.001.genome.CDS.3590 or CCESR16_IDBA.bin.001.genome.CDS.2998 or CCESR16_IDBA.bin.001.genome.CDS.841 or CCESR16_IDBA.bin.001.genome.CDS.1280 or CCESR16_IDBA.bin.001.genome.CDS.6528 or CCESR16_IDBA.bin.001.genome.CDS.3630 or CCESR16_IDBA.bin.001.genome.CDS.5773 or CCESR16_IDBA.bin.001.genome.CDS.1305

566. 10 methyl 3 hydroxy dodecanoyl ACP hydro lyase c2 (rxn05373_c2), EC 4.2.1.0
   10-methyl-3-hydroxy-dodecanoyl-ACP -> H2O + 10-methyl-trans-dodec-2-enoyl-ACP  (cytosol_2)
   Genes: unknown gene

567. 10 methyl trans dodec 2 enoyl ACP NADP plus oxidoreductase A specific c2 (rxn05374_c2), EC 1.3.1.0
   NADPH + H+ + 10-methyl-trans-dodec-2-enoyl-ACP -> NADP + 10-methyl-dodecanoyl-ACP  (cytosol_2)
   Genes: CCESR16_IDBA.bin.001.genome.CDS.4895

568. 10 methyl dodecanoyl ACP malonyl acyl carrier protein C acyltransferase decarboxylating c2 (rxn05375_c2), EC 2.3.1.0
   Malonyl-acyl-carrierprotein- + 10-methyl-dodecanoyl-ACP -> CO2 + ACP + 12-methyl-3-oxo-tetra-decanoyl-ACP  (cytosol_2)
   Genes: (CCESR16_IDBA.bin.001.genome.CDS.1957 or CCESR16_IDBA.bin.001.genome.CDS.5609 or CCESR16_IDBA.bin.001.genome.CDS.1080 or CCESR16_IDBA.bin.001.genome.CDS.3592) and (CCESR16_IDBA.bin.001.genome.CDS.3588 or CCESR16_IDBA.bin.001.genome.CDS.1074)

569. 12 methyl 3 oxo tetra decanoyl ACP NADP plus oxidoreductase c2 (rxn05376_c2), EC 1.1.1.0
   NADPH + H+ + 12-methyl-3-oxo-tetra-decanoyl-ACP <-> NADP + 12-methyl-3-hydroxy-tetra-decanoyl-ACP  (cytosol_2)
   Genes: CCESR16_IDBA.bin.001.genome.CDS.313 or CCESR16_IDBA.bin.001.genome.CDS.764 or CCESR16_IDBA.bin.001.genome.CDS.1888 or CCESR16_IDBA.bin.001.genome.CDS.1705 or CCESR16_IDBA.bin.001.genome.CDS.912 or CCESR16_IDBA.bin.001.genome.CDS.2959 or CCESR16_IDBA.bin.001.genome.CDS.4033 or CCESR16_IDBA.bin.001.genome.CDS.5582 or CCESR16_IDBA.bin.001.genome.CDS.6533 or CCESR16_IDBA.bin.001.genome.CDS.1301 or CCESR16_IDBA.bin.001.genome.CDS.6528 or CCESR16_IDBA.bin.001.genome.CDS.3630 or CCESR16_IDBA.bin.001.genome.CDS.1280 or CCESR16_IDBA.bin.001.genome.CDS.5773 or CCESR16_IDBA.bin.001.genome.CDS.1305 or CCESR16_IDBA.bin.001.genome.CDS.2998 or CCESR16_IDBA.bin.001.genome.CDS.841 or CCESR16_IDBA.bin.001.genome.CDS.6529 or CCESR16_IDBA.bin.001.genome.CDS.3590 or CCESR16_IDBA.bin.001.genome.CDS.3888 or CCESR16_IDBA.bin.001.genome.CDS.1111 or CCESR16_IDBA.bin.001.genome.CDS.6416 or CCESR16_IDBA.bin.001.genome.CDS.2488 or CCESR16_IDBA.bin.001.genome.CDS.4367 or CCESR16_IDBA.bin.001.genome.CDS.5997

570. 12 methyl 3 hydroxy tetra decanoyl ACP hydro lyase c2 (rxn05377_c2), EC 4.2.1.0
   12-methyl-3-hydroxy-tetra-decanoyl-ACP -> 12-methyl-trans-tetra-dec-2-enoyl-ACP + H2O  (cytosol_2)
   Genes: unknown gene

571. 12 methyl trans tetra dec 2 enoyl ACP NAD plus oxidoreductase A specific c2 (rxn05437_c2), EC 1.3.1.0
   NADH + H+ + 12-methyl-trans-tetra-dec-2-enoyl-ACP -> NAD + 12-methyl-tetra-decanoyl-ACP  (cytosol_2)
   Genes: CCESR16_IDBA.bin.001.genome.CDS.4427

572. 12 methyl tetra decanoyl ACP malonyl acyl carrier protein C acyltransferase decarboxylating c2 (rxn05379_c2), EC 2.3.1.0
   Malonyl-acyl-carrierprotein- + 12-methyl-tetra-decanoyl-ACP -> CO2 + ACP + 14-methyl-3-oxo-hexa-decanoyl-ACP  (cytosol_2)
   Genes: (CCESR16_IDBA.bin.001.genome.CDS.1957 or CCESR16_IDBA.bin.001.genome.CDS.1080 or CCESR16_IDBA.bin.001.genome.CDS.5609 or CCESR16_IDBA.bin.001.genome.CDS.3592) and (CCESR16_IDBA.bin.001.genome.CDS.1074 or CCESR16_IDBA.bin.001.genome.CDS.3588)

573. 14 methyl 3 oxo hexa decanoyl ACP NADP plus oxidoreductase c2 (rxn05380_c2), EC 1.1.1.0
   NADPH + H+ + 14-methyl-3-oxo-hexa-decanoyl-ACP <-> NADP + 14-methyl-3-hydroxy-hexa-decanoyl-ACP  (cytosol_2)
   Genes: CCESR16_IDBA.bin.001.genome.CDS.5582 or CCESR16_IDBA.bin.001.genome.CDS.6533 or CCESR16_IDBA.bin.001.genome.CDS.1301 or CCESR16_IDBA.bin.001.genome.CDS.2959 or CCESR16_IDBA.bin.001.genome.CDS.912 or CCESR16_IDBA.bin.001.genome.CDS.4033 or CCESR16_IDBA.bin.001.genome.CDS.764 or CCESR16_IDBA.bin.001.genome.CDS.1705 or CCESR16_IDBA.bin.001.genome.CDS.1888 or CCESR16_IDBA.bin.001.genome.CDS.313 or CCESR16_IDBA.bin.001.genome.CDS.1111 or CCESR16_IDBA.bin.001.genome.CDS.2488 or CCESR16_IDBA.bin.001.genome.CDS.6416 or CCESR16_IDBA.bin.001.genome.CDS.4367 or CCESR16_IDBA.bin.001.genome.CDS.5997 or CCESR16_IDBA.bin.001.genome.CDS.6529 or CCESR16_IDBA.bin.001.genome.CDS.3590 or CCESR16_IDBA.bin.001.genome.CDS.3888 or CCESR16_IDBA.bin.001.genome.CDS.2998 or CCESR16_IDBA.bin.001.genome.CDS.841 or CCESR16_IDBA.bin.001.genome.CDS.6528 or CCESR16_IDBA.bin.001.genome.CDS.3630 or CCESR16_IDBA.bin.001.genome.CDS.1280 or CCESR16_IDBA.bin.001.genome.CDS.5773 or CCESR16_IDBA.bin.001.genome.CDS.1305

574. 14 methyl 3 hydroxy hexa decanoyl ACP hydro lyase c2 (rxn05381_c2), EC 4.2.1.0
   14-methyl-3-hydroxy-hexa-decanoyl-ACP -> H2O + 14-methyl-trans-hexa-dec-2-enoyl-ACP  (cytosol_2)
   Genes: unknown gene

575. 14 methyl trans hexa dec 2 enoyl ACP NADP plus oxidoreductase A specific c2 (rxn05382_c2), EC 1.3.1.0
   NADPH + H+ + 14-methyl-trans-hexa-dec-2-enoyl-ACP -> NADP + 14-methyl-hexa-decanoyl-ACP  (cytosol_2)
   Genes: CCESR16_IDBA.bin.001.genome.CDS.4895

576. 14 methyl trans hexa dec 2 enoyl ACP NAD plus oxidoreductase A specific c2 (rxn05438_c2), EC 1.3.1.0
   NADH + H+ + 14-methyl-trans-hexa-dec-2-enoyl-ACP -> NAD + 14-methyl-hexa-decanoyl-ACP  (cytosol_2)
   Genes: CCESR16_IDBA.bin.001.genome.CDS.4427

577. 12 methyl trans tetra dec 2 enoyl ACP NADP plus oxidoreductase A specific c2 (rxn05378_c2), EC 1.3.1.0
   NADPH + H+ + 12-methyl-trans-tetra-dec-2-enoyl-ACP -> NADP + 12-methyl-tetra-decanoyl-ACP  (cytosol_2)
   Genes: CCESR16_IDBA.bin.001.genome.CDS.4895

578. 10 methyl trans dodec 2 enoyl ACP NAD plus oxidoreductase A specific c2 (rxn05436_c2), EC 1.3.1.0
   NADH + H+ + 10-methyl-trans-dodec-2-enoyl-ACP -> NAD + 10-methyl-dodecanoyl-ACP  (cytosol_2)
   Genes: CCESR16_IDBA.bin.001.genome.CDS.4427

579. 8 methyl trans dec 2 enoyl ACP NADP plus oxidoreductase A specific c2 (rxn05370_c2), EC 1.3.1.0
   NADPH + H+ + 8-methyl-trans-dec-2-enoyl-ACP -> NADP + 8-methyl-decanoyl-ACP  (cytosol_2)
   Genes: CCESR16_IDBA.bin.001.genome.CDS.4895

580. 4 methyl pentanoyl ACP malonyl acyl carrier protein C acyltransferase decarboxylating c2 (rxn05413_c2), EC 2.3.1.0
   Malonyl-acyl-carrierprotein- + 4-methyl-pentanoyl-ACP -> CO2 + ACP + 6-methyl-3-oxo-heptanoyl-ACP  (cytosol_2)
   Genes: (CCESR16_IDBA.bin.001.genome.CDS.3588 or CCESR16_IDBA.bin.001.genome.CDS.1074) and (CCESR16_IDBA.bin.001.genome.CDS.1957 or CCESR16_IDBA.bin.001.genome.CDS.5609 or CCESR16_IDBA.bin.001.genome.CDS.1080 or CCESR16_IDBA.bin.001.genome.CDS.3592)

581. 6 methyl 3 oxo heptanoyl ACP NADP plus oxidoreductase c2 (rxn05414_c2), EC 1.1.1.0
   NADPH + H+ + 6-methyl-3-oxo-heptanoyl-ACP <-> NADP + 6-methyl-3-hydroxy-heptanoyl-ACP  (cytosol_2)
   Genes: CCESR16_IDBA.bin.001.genome.CDS.5582 or CCESR16_IDBA.bin.001.genome.CDS.6533 or CCESR16_IDBA.bin.001.genome.CDS.1301 or CCESR16_IDBA.bin.001.genome.CDS.2959 or CCESR16_IDBA.bin.001.genome.CDS.912 or CCESR16_IDBA.bin.001.genome.CDS.4033 or CCESR16_IDBA.bin.001.genome.CDS.764 or CCESR16_IDBA.bin.001.genome.CDS.1705 or CCESR16_IDBA.bin.001.genome.CDS.1888 or CCESR16_IDBA.bin.001.genome.CDS.313 or CCESR16_IDBA.bin.001.genome.CDS.1111 or CCESR16_IDBA.bin.001.genome.CDS.6416 or CCESR16_IDBA.bin.001.genome.CDS.2488 or CCESR16_IDBA.bin.001.genome.CDS.5997 or CCESR16_IDBA.bin.001.genome.CDS.4367 or CCESR16_IDBA.bin.001.genome.CDS.6529 or CCESR16_IDBA.bin.001.genome.CDS.3590 or CCESR16_IDBA.bin.001.genome.CDS.3888 or CCESR16_IDBA.bin.001.genome.CDS.841 or CCESR16_IDBA.bin.001.genome.CDS.2998 or CCESR16_IDBA.bin.001.genome.CDS.6528 or CCESR16_IDBA.bin.001.genome.CDS.1280 or CCESR16_IDBA.bin.001.genome.CDS.3630 or CCESR16_IDBA.bin.001.genome.CDS.1305 or CCESR16_IDBA.bin.001.genome.CDS.5773

582. 6 methyl heptanoyl ACP malonyl acyl carrier protein C acyltransferase decarboxylating c2 (rxn05417_c2), EC 2.3.1.0
   Malonyl-acyl-carrierprotein- + 6-methyl-heptanoyl-ACP -> CO2 + ACP + 8-methyl-3-oxo-nonanoyl-ACP  (cytosol_2)
   Genes: (CCESR16_IDBA.bin.001.genome.CDS.1080 or CCESR16_IDBA.bin.001.genome.CDS.5609 or CCESR16_IDBA.bin.001.genome.CDS.1957 or CCESR16_IDBA.bin.001.genome.CDS.3592) and (CCESR16_IDBA.bin.001.genome.CDS.3588 or CCESR16_IDBA.bin.001.genome.CDS.1074)

583. 8 methyl 3 oxo nonanoyl ACP NADP plus oxidoreductase c2 (rxn05418_c2), EC 1.1.1.0
   NADPH + H+ + 8-methyl-3-oxo-nonanoyl-ACP <-> NADP + 8-methyl-3-hydroxy-nonanoyl-ACP  (cytosol_2)
   Genes: CCESR16_IDBA.bin.001.genome.CDS.5582 or CCESR16_IDBA.bin.001.genome.CDS.1301 or CCESR16_IDBA.bin.001.genome.CDS.6533 or CCESR16_IDBA.bin.001.genome.CDS.912 or CCESR16_IDBA.bin.001.genome.CDS.2959 or CCESR16_IDBA.bin.001.genome.CDS.4033 or CCESR16_IDBA.bin.001.genome.CDS.1888 or CCESR16_IDBA.bin.001.genome.CDS.1705 or CCESR16_IDBA.bin.001.genome.CDS.764 or CCESR16_IDBA.bin.001.genome.CDS.313 or CCESR16_IDBA.bin.001.genome.CDS.5997 or CCESR16_IDBA.bin.001.genome.CDS.4367 or CCESR16_IDBA.bin.001.genome.CDS.1111 or CCESR16_IDBA.bin.001.genome.CDS.6416 or CCESR16_IDBA.bin.001.genome.CDS.2488 or CCESR16_IDBA.bin.001.genome.CDS.3888 or CCESR16_IDBA.bin.001.genome.CDS.6529 or CCESR16_IDBA.bin.001.genome.CDS.3590 or CCESR16_IDBA.bin.001.genome.CDS.841 or CCESR16_IDBA.bin.001.genome.CDS.2998 or CCESR16_IDBA.bin.001.genome.CDS.6528 or CCESR16_IDBA.bin.001.genome.CDS.3630 or CCESR16_IDBA.bin.001.genome.CDS.1280 or CCESR16_IDBA.bin.001.genome.CDS.1305 or CCESR16_IDBA.bin.001.genome.CDS.5773

584. 12 methyl tridecanoyl ACP malonyl acyl carrier protein C acyltransferase decarboxylating c2 (rxn05429_c2), EC 2.3.1.0
   Malonyl-acyl-carrierprotein- + 12-methyl-tridecanoyl-ACP -> CO2 + ACP + 14-methyl-3-oxo-pentadecanoyl-ACP  (cytosol_2)
   Genes: (CCESR16_IDBA.bin.001.genome.CDS.5609 or CCESR16_IDBA.bin.001.genome.CDS.1080 or CCESR16_IDBA.bin.001.genome.CDS.1957 or CCESR16_IDBA.bin.001.genome.CDS.3592) and (CCESR16_IDBA.bin.001.genome.CDS.1074 or CCESR16_IDBA.bin.001.genome.CDS.3588)

585. 14 methyl 3 oxo pentadecanoyl ACP NADP plus oxidoreductase c2 (rxn05430_c2), EC 1.1.1.0
   NADPH + H+ + 14-methyl-3-oxo-pentadecanoyl-ACP <-> NADP + 14-methyl-3-hydroxy-pentadecanoyl-ACP  (cytosol_2)
   Genes: CCESR16_IDBA.bin.001.genome.CDS.4033 or CCESR16_IDBA.bin.001.genome.CDS.912 or CCESR16_IDBA.bin.001.genome.CDS.2959 or CCESR16_IDBA.bin.001.genome.CDS.1301 or CCESR16_IDBA.bin.001.genome.CDS.6533 or CCESR16_IDBA.bin.001.genome.CDS.5582 or CCESR16_IDBA.bin.001.genome.CDS.313 or CCESR16_IDBA.bin.001.genome.CDS.1888 or CCESR16_IDBA.bin.001.genome.CDS.1705 or CCESR16_IDBA.bin.001.genome.CDS.764 or CCESR16_IDBA.bin.001.genome.CDS.3888 or CCESR16_IDBA.bin.001.genome.CDS.3590 or CCESR16_IDBA.bin.001.genome.CDS.6529 or CCESR16_IDBA.bin.001.genome.CDS.5997 or CCESR16_IDBA.bin.001.genome.CDS.4367 or CCESR16_IDBA.bin.001.genome.CDS.2488 or CCESR16_IDBA.bin.001.genome.CDS.6416 or CCESR16_IDBA.bin.001.genome.CDS.1111 or CCESR16_IDBA.bin.001.genome.CDS.1305 or CCESR16_IDBA.bin.001.genome.CDS.5773 or CCESR16_IDBA.bin.001.genome.CDS.3630 or CCESR16_IDBA.bin.001.genome.CDS.6528 or CCESR16_IDBA.bin.001.genome.CDS.1280 or CCESR16_IDBA.bin.001.genome.CDS.2998 or CCESR16_IDBA.bin.001.genome.CDS.841

586. 5 methyl hexanoyl ACP malonyl acyl carrier protein C acyltransferase decarboxylating c2 (rxn05388_c2), EC 2.3.1.0
   Malonyl-acyl-carrierprotein- + 5-methyl-hexanoyl-ACP -> CO2 + ACP + 7-methyl-3-oxo-octanoyl-ACP  (cytosol_2)
   Genes: (CCESR16_IDBA.bin.001.genome.CDS.1074 or CCESR16_IDBA.bin.001.genome.CDS.3588) and (CCESR16_IDBA.bin.001.genome.CDS.3592 or CCESR16_IDBA.bin.001.genome.CDS.5609 or CCESR16_IDBA.bin.001.genome.CDS.1080 or CCESR16_IDBA.bin.001.genome.CDS.1957)

587. 7 methyl 3 oxo octanoyl ACP NADP plus oxidoreductase c2 (rxn05389_c2), EC 1.1.1.0
   NADPH + H+ + 7-methyl-3-oxo-octanoyl-ACP <-> NADP + 7-methyl-3-hydroxy-octanoyl-ACP  (cytosol_2)
   Genes: CCESR16_IDBA.bin.001.genome.CDS.4033 or CCESR16_IDBA.bin.001.genome.CDS.912 or CCESR16_IDBA.bin.001.genome.CDS.2959 or CCESR16_IDBA.bin.001.genome.CDS.1301 or CCESR16_IDBA.bin.001.genome.CDS.6533 or CCESR16_IDBA.bin.001.genome.CDS.5582 or CCESR16_IDBA.bin.001.genome.CDS.313 or CCESR16_IDBA.bin.001.genome.CDS.764 or CCESR16_IDBA.bin.001.genome.CDS.1705 or CCESR16_IDBA.bin.001.genome.CDS.1888 or CCESR16_IDBA.bin.001.genome.CDS.3590 or CCESR16_IDBA.bin.001.genome.CDS.6529 or CCESR16_IDBA.bin.001.genome.CDS.3888 or CCESR16_IDBA.bin.001.genome.CDS.2488 or CCESR16_IDBA.bin.001.genome.CDS.6416 or CCESR16_IDBA.bin.001.genome.CDS.1111 or CCESR16_IDBA.bin.001.genome.CDS.4367 or CCESR16_IDBA.bin.001.genome.CDS.5997 or CCESR16_IDBA.bin.001.genome.CDS.5773 or CCESR16_IDBA.bin.001.genome.CDS.1305 or CCESR16_IDBA.bin.001.genome.CDS.1280 or CCESR16_IDBA.bin.001.genome.CDS.6528 or CCESR16_IDBA.bin.001.genome.CDS.3630 or CCESR16_IDBA.bin.001.genome.CDS.2998 or CCESR16_IDBA.bin.001.genome.CDS.841

588. 7 methyl 3 hydroxy octanoyl ACP hydro lyase c2 (rxn05390_c2), EC 4.2.1.0
   7-methyl-3-hydroxy-octanoyl-ACP -> H2O + 7-methyl-trans-oct-2-enoyl-ACP  (cytosol_2)
   Genes: unknown gene

589. 7 methyl trans oct 2 enoyl ACP NAD plus oxidoreductase A specific c2 (rxn05440_c2), EC 1.3.1.0
   NADH + H+ + 7-methyl-trans-oct-2-enoyl-ACP -> NAD + 7-methyl-octanoyl-ACP  (cytosol_2)
   Genes: CCESR16_IDBA.bin.001.genome.CDS.4427

590. 7 methyl trans oct 2 enoyl ACP NADP plus oxidoreductase A specific c2 (rxn05391_c2), EC 1.3.1.0
   NADPH + H+ + 7-methyl-trans-oct-2-enoyl-ACP -> NADP + 7-methyl-octanoyl-ACP  (cytosol_2)
   Genes: CCESR16_IDBA.bin.001.genome.CDS.4895

591. 4 methyl hexanoyl ACP malonyl acyl carrier protein C acyltransferase decarboxylating c2 (rxn05363_c2), EC 2.3.1.0
   Malonyl-acyl-carrierprotein- + 4-methyl-hexanoyl-ACP -> CO2 + ACP + 6-methyl-3-oxo-octanoyl-ACP  (cytosol_2)
   Genes: (CCESR16_IDBA.bin.001.genome.CDS.3592 or CCESR16_IDBA.bin.001.genome.CDS.1080 or CCESR16_IDBA.bin.001.genome.CDS.5609 or CCESR16_IDBA.bin.001.genome.CDS.1957) and (CCESR16_IDBA.bin.001.genome.CDS.1074 or CCESR16_IDBA.bin.001.genome.CDS.3588)

592. 6 methyl 3 oxo octanoyl ACP NADP plus oxidoreductase c2 (rxn05364_c2), EC 1.1.1.0
   NADPH + H+ + 6-methyl-3-oxo-octanoyl-ACP <-> NADP + 6-methyl-3-hydroxy-octanoyl-ACP  (cytosol_2)
   Genes: CCESR16_IDBA.bin.001.genome.CDS.313 or CCESR16_IDBA.bin.001.genome.CDS.1705 or CCESR16_IDBA.bin.001.genome.CDS.1888 or CCESR16_IDBA.bin.001.genome.CDS.764 or CCESR16_IDBA.bin.001.genome.CDS.4033 or CCESR16_IDBA.bin.001.genome.CDS.2959 or CCESR16_IDBA.bin.001.genome.CDS.912 or CCESR16_IDBA.bin.001.genome.CDS.6533 or CCESR16_IDBA.bin.001.genome.CDS.1301 or CCESR16_IDBA.bin.001.genome.CDS.5582 or CCESR16_IDBA.bin.001.genome.CDS.5773 or CCESR16_IDBA.bin.001.genome.CDS.1305 or CCESR16_IDBA.bin.001.genome.CDS.6528 or CCESR16_IDBA.bin.001.genome.CDS.3630 or CCESR16_IDBA.bin.001.genome.CDS.1280 or CCESR16_IDBA.bin.001.genome.CDS.2998 or CCESR16_IDBA.bin.001.genome.CDS.841 or CCESR16_IDBA.bin.001.genome.CDS.3888 or CCESR16_IDBA.bin.001.genome.CDS.3590 or CCESR16_IDBA.bin.001.genome.CDS.6529 or CCESR16_IDBA.bin.001.genome.CDS.5997 or CCESR16_IDBA.bin.001.genome.CDS.4367 or CCESR16_IDBA.bin.001.genome.CDS.2488 or CCESR16_IDBA.bin.001.genome.CDS.6416 or CCESR16_IDBA.bin.001.genome.CDS.1111

593. 6 methyl 3 hydroxy octanoyl ACP hydro lyase c2 (rxn05365_c2), EC 4.2.1.0
   6-methyl-3-hydroxy-octanoyl-ACP -> H2O + 6-methyl-trans-oct-2-enoyl-ACP  (cytosol_2)
   Genes: unknown gene

594. 6 methyl trans oct 2 enoyl ACP NAD plus oxidoreductase A specific c2 (rxn05434_c2), EC 1.3.1.0
   NADH + H+ + 6-methyl-trans-oct-2-enoyl-ACP -> NAD + 6-methyl-octanoyl-ACP  (cytosol_2)
   Genes: CCESR16_IDBA.bin.001.genome.CDS.4427

595. 6 methyl trans oct 2 enoyl ACP NADP plus oxidoreductase A specific c2 (rxn05366_c2), EC 1.3.1.0
   NADPH + H+ + 6-methyl-trans-oct-2-enoyl-ACP -> NADP + 6-methyl-octanoyl-ACP  (cytosol_2)
   Genes: CCESR16_IDBA.bin.001.genome.CDS.4895

596. 3 Oxooctodecanoyl ACP malonyl acyl carrier protein C acyltransferase decarboxylating c2 (rxn05460_c2), EC 2.3.1.0
   hexadecanoyl-acp + Malonyl-acyl-carrierprotein- -> CO2 + ACP + 3-Oxooctodecanoyl-ACP  (cytosol_2)
   Genes: (CCESR16_IDBA.bin.001.genome.CDS.3588 or CCESR16_IDBA.bin.001.genome.CDS.1074) and (CCESR16_IDBA.bin.001.genome.CDS.1080 or CCESR16_IDBA.bin.001.genome.CDS.5609 or CCESR16_IDBA.bin.001.genome.CDS.1957 or CCESR16_IDBA.bin.001.genome.CDS.3592)

597. 3 Hydroxyoctodecanoyl ACP NADP plus oxidoreductase c2 (rxn05461_c2), EC 1.1.1.0
   NADPH + H+ + 3-Oxooctodecanoyl-ACP <-> NADP + 3-Hydroxyoctodecanoyl-ACP  (cytosol_2)
   Genes: CCESR16_IDBA.bin.001.genome.CDS.4033 or CCESR16_IDBA.bin.001.genome.CDS.912 or CCESR16_IDBA.bin.001.genome.CDS.2959 or CCESR16_IDBA.bin.001.genome.CDS.1301 or CCESR16_IDBA.bin.001.genome.CDS.6533 or CCESR16_IDBA.bin.001.genome.CDS.5582 or CCESR16_IDBA.bin.001.genome.CDS.313 or CCESR16_IDBA.bin.001.genome.CDS.764 or CCESR16_IDBA.bin.001.genome.CDS.1705 or CCESR16_IDBA.bin.001.genome.CDS.1888 or CCESR16_IDBA.bin.001.genome.CDS.3590 or CCESR16_IDBA.bin.001.genome.CDS.6529 or CCESR16_IDBA.bin.001.genome.CDS.3888 or CCESR16_IDBA.bin.001.genome.CDS.2488 or CCESR16_IDBA.bin.001.genome.CDS.6416 or CCESR16_IDBA.bin.001.genome.CDS.1111 or CCESR16_IDBA.bin.001.genome.CDS.5997 or CCESR16_IDBA.bin.001.genome.CDS.4367 or CCESR16_IDBA.bin.001.genome.CDS.1305 or CCESR16_IDBA.bin.001.genome.CDS.5773 or CCESR16_IDBA.bin.001.genome.CDS.6528 or CCESR16_IDBA.bin.001.genome.CDS.3630 or CCESR16_IDBA.bin.001.genome.CDS.1280 or CCESR16_IDBA.bin.001.genome.CDS.841 or CCESR16_IDBA.bin.001.genome.CDS.2998

598. 8 methyl nonanoyl ACP malonyl acyl carrier protein C acyltransferase decarboxylating c2 (rxn05421_c2), EC 2.3.1.0
   Malonyl-acyl-carrierprotein- + 8-methyl-nonanoyl-ACP -> CO2 + ACP + 10-methyl-3-oxo-undecanoyl-ACP  (cytosol_2)
   Genes: (CCESR16_IDBA.bin.001.genome.CDS.3588 or CCESR16_IDBA.bin.001.genome.CDS.1074) and (CCESR16_IDBA.bin.001.genome.CDS.3592 or CCESR16_IDBA.bin.001.genome.CDS.1957 or CCESR16_IDBA.bin.001.genome.CDS.1080 or CCESR16_IDBA.bin.001.genome.CDS.5609)

599. 10 methyl 3 oxo undecanoyl ACP NADP plus oxidoreductase c2 (rxn05422_c2), EC 1.1.1.0
   NADPH + H+ + 10-methyl-3-oxo-undecanoyl-ACP <-> NADP + 10-methyl-3-hydroxy-undecanoyl-ACP  (cytosol_2)
   Genes: CCESR16_IDBA.bin.001.genome.CDS.1888 or CCESR16_IDBA.bin.001.genome.CDS.1705 or CCESR16_IDBA.bin.001.genome.CDS.764 or CCESR16_IDBA.bin.001.genome.CDS.313 or CCESR16_IDBA.bin.001.genome.CDS.6533 or CCESR16_IDBA.bin.001.genome.CDS.1301 or CCESR16_IDBA.bin.001.genome.CDS.5582 or CCESR16_IDBA.bin.001.genome.CDS.4033 or CCESR16_IDBA.bin.001.genome.CDS.912 or CCESR16_IDBA.bin.001.genome.CDS.2959 or CCESR16_IDBA.bin.001.genome.CDS.2998 or CCESR16_IDBA.bin.001.genome.CDS.841 or CCESR16_IDBA.bin.001.genome.CDS.5773 or CCESR16_IDBA.bin.001.genome.CDS.1305 or CCESR16_IDBA.bin.001.genome.CDS.3630 or CCESR16_IDBA.bin.001.genome.CDS.6528 or CCESR16_IDBA.bin.001.genome.CDS.1280 or CCESR16_IDBA.bin.001.genome.CDS.4367 or CCESR16_IDBA.bin.001.genome.CDS.5997 or CCESR16_IDBA.bin.001.genome.CDS.2488 or CCESR16_IDBA.bin.001.genome.CDS.6416 or CCESR16_IDBA.bin.001.genome.CDS.1111 or CCESR16_IDBA.bin.001.genome.CDS.3888 or CCESR16_IDBA.bin.001.genome.CDS.3590 or CCESR16_IDBA.bin.001.genome.CDS.6529

600. 10 methyl undecanoyl ACP malonyl acyl carrier protein C acyltransferase decarboxylating c2 (rxn05425_c2), EC 2.3.1.0
   Malonyl-acyl-carrierprotein- + 10-methyl-undecanoyl-ACP -> CO2 + ACP + 12-methyl-3-oxo-tridecanoyl-ACP  (cytosol_2)
   Genes: (CCESR16_IDBA.bin.001.genome.CDS.3592 or CCESR16_IDBA.bin.001.genome.CDS.1957 or CCESR16_IDBA.bin.001.genome.CDS.1080 or CCESR16_IDBA.bin.001.genome.CDS.5609) and (CCESR16_IDBA.bin.001.genome.CDS.1074 or CCESR16_IDBA.bin.001.genome.CDS.3588)

601. 12 methyl 3 oxo tridecanoyl ACP NADP plus oxidoreductase c2 (rxn05426_c2), EC 1.1.1.0
   NADPH + H+ + 12-methyl-3-oxo-tridecanoyl-ACP <-> NADP + 12-methyl-3-hydroxy-tridecanoyl-ACP  (cytosol_2)
   Genes: CCESR16_IDBA.bin.001.genome.CDS.841 or CCESR16_IDBA.bin.001.genome.CDS.2998 or CCESR16_IDBA.bin.001.genome.CDS.5773 or CCESR16_IDBA.bin.001.genome.CDS.1305 or CCESR16_IDBA.bin.001.genome.CDS.3630 or CCESR16_IDBA.bin.001.genome.CDS.6528 or CCESR16_IDBA.bin.001.genome.CDS.1280 or CCESR16_IDBA.bin.001.genome.CDS.5997 or CCESR16_IDBA.bin.001.genome.CDS.4367 or CCESR16_IDBA.bin.001.genome.CDS.2488 or CCESR16_IDBA.bin.001.genome.CDS.6416 or CCESR16_IDBA.bin.001.genome.CDS.1111 or CCESR16_IDBA.bin.001.genome.CDS.3888 or CCESR16_IDBA.bin.001.genome.CDS.3590 or CCESR16_IDBA.bin.001.genome.CDS.6529 or CCESR16_IDBA.bin.001.genome.CDS.1888 or CCESR16_IDBA.bin.001.genome.CDS.1705 or CCESR16_IDBA.bin.001.genome.CDS.764 or CCESR16_IDBA.bin.001.genome.CDS.313 or CCESR16_IDBA.bin.001.genome.CDS.1301 or CCESR16_IDBA.bin.001.genome.CDS.6533 or CCESR16_IDBA.bin.001.genome.CDS.5582 or CCESR16_IDBA.bin.001.genome.CDS.4033 or CCESR16_IDBA.bin.001.genome.CDS.912 or CCESR16_IDBA.bin.001.genome.CDS.2959

602. 5 methyl 3 oxo hexanoyl ACP NADP plus oxidoreductase c2 (rxn05385_c2), EC 1.1.1.0
   NADPH + H+ + 5-methyl-3-oxo-hexanoyl-ACP <-> NADP + 5-methyl-3-hydroxy-hexanoyl-ACP  (cytosol_2)
   Genes: CCESR16_IDBA.bin.001.genome.CDS.2959 or CCESR16_IDBA.bin.001.genome.CDS.912 or CCESR16_IDBA.bin.001.genome.CDS.4033 or CCESR16_IDBA.bin.001.genome.CDS.5582 or CCESR16_IDBA.bin.001.genome.CDS.6533 or CCESR16_IDBA.bin.001.genome.CDS.1301 or CCESR16_IDBA.bin.001.genome.CDS.313 or CCESR16_IDBA.bin.001.genome.CDS.1705 or CCESR16_IDBA.bin.001.genome.CDS.1888 or CCESR16_IDBA.bin.001.genome.CDS.764 or CCESR16_IDBA.bin.001.genome.CDS.3888 or CCESR16_IDBA.bin.001.genome.CDS.6529 or CCESR16_IDBA.bin.001.genome.CDS.3590 or CCESR16_IDBA.bin.001.genome.CDS.4367 or CCESR16_IDBA.bin.001.genome.CDS.5997 or CCESR16_IDBA.bin.001.genome.CDS.1111 or CCESR16_IDBA.bin.001.genome.CDS.2488 or CCESR16_IDBA.bin.001.genome.CDS.6416 or CCESR16_IDBA.bin.001.genome.CDS.6528 or CCESR16_IDBA.bin.001.genome.CDS.3630 or CCESR16_IDBA.bin.001.genome.CDS.1280 or CCESR16_IDBA.bin.001.genome.CDS.5773 or CCESR16_IDBA.bin.001.genome.CDS.1305 or CCESR16_IDBA.bin.001.genome.CDS.2998 or CCESR16_IDBA.bin.001.genome.CDS.841

603. 5 methyl 3 hydroxy hexanoyl ACP hydro lyase c2 (rxn05386_c2), EC 4.2.1.0
   5-methyl-3-hydroxy-hexanoyl-ACP -> 5-methyl-trans-hex-2-enoyl-ACP + H2O  (cytosol_2)
   Genes: unknown gene

604. 5 methyl trans hex 2 enoyl ACP NADP plus oxidoreductase A specific c2 (rxn05387_c2), EC 1.3.1.0
   NADPH + H+ + 5-methyl-trans-hex-2-enoyl-ACP -> NADP + 5-methyl-hexanoyl-ACP  (cytosol_2)
   Genes: CCESR16_IDBA.bin.001.genome.CDS.4895

605. 5 methyl trans hex 2 enoyl ACP NAD plus oxidoreductase A specific c2 (rxn05439_c2), EC 1.3.1.0
   NADH + H+ + 5-methyl-trans-hex-2-enoyl-ACP -> NAD + 5-methyl-hexanoyl-ACP  (cytosol_2)
   Genes: CCESR16_IDBA.bin.001.genome.CDS.4427

606. 4 methyl 3 oxo pentanoyl ACP NADP plus oxidoreductase c2 (rxn05410_c2), EC 1.1.1.0
   NADPH + H+ + 4-methyl-3-oxo-pentanoyl-ACP <-> NADP + 4-methyl-3-hydroxy-pentanoyl-ACP  (cytosol_2)
   Genes: CCESR16_IDBA.bin.001.genome.CDS.3888 or CCESR16_IDBA.bin.001.genome.CDS.3590 or CCESR16_IDBA.bin.001.genome.CDS.6529 or CCESR16_IDBA.bin.001.genome.CDS.5997 or CCESR16_IDBA.bin.001.genome.CDS.4367 or CCESR16_IDBA.bin.001.genome.CDS.6416 or CCESR16_IDBA.bin.001.genome.CDS.2488 or CCESR16_IDBA.bin.001.genome.CDS.1111 or CCESR16_IDBA.bin.001.genome.CDS.5773 or CCESR16_IDBA.bin.001.genome.CDS.1305 or CCESR16_IDBA.bin.001.genome.CDS.1280 or CCESR16_IDBA.bin.001.genome.CDS.6528 or CCESR16_IDBA.bin.001.genome.CDS.3630 or CCESR16_IDBA.bin.001.genome.CDS.841 or CCESR16_IDBA.bin.001.genome.CDS.2998 or CCESR16_IDBA.bin.001.genome.CDS.4033 or CCESR16_IDBA.bin.001.genome.CDS.912 or CCESR16_IDBA.bin.001.genome.CDS.2959 or CCESR16_IDBA.bin.001.genome.CDS.1301 or CCESR16_IDBA.bin.001.genome.CDS.6533 or CCESR16_IDBA.bin.001.genome.CDS.5582 or CCESR16_IDBA.bin.001.genome.CDS.313 or CCESR16_IDBA.bin.001.genome.CDS.1888 or CCESR16_IDBA.bin.001.genome.CDS.1705 or CCESR16_IDBA.bin.001.genome.CDS.764